tetrahydrofolate biosynthesis in an organism or community that the file does not name
Subsystem of GCA_000165735.1 (dienerlab/2026_strain_course), a genome-scale metabolic model of an organism or community that the file does not name. It holds 4 reactions and 2 genes.

- ATP + L-Glutamate + 10-Formyltetrahydrofolate -> Phosphate + H+ + ADP + 10-Formyl-THF-L-glutamate in the cytosol. 10-Formyltetrahydrofolate:L-glutamate ligase (ADP-forming) (EC 6.3.2.12), encoded by GL538208_1_792. MetaNetX MNXR107108.
- ABEE + 6-hydroxymethyl dihydropterin -> H2O + Dihydropteroate in the cytosol. 2-amino-4-hydroxy-6-hydroxymethyl-7,8-dihydropteridine:4-aminobenzoate 2-amino-4-hydroxydihydropteridine-6-methenyltransferase (EC 2.5.1.15), encoded by GL538208_1_389. MetaNetX MNXR107926.
- ATP + L-Glutamate + Dihydropteroate -> Phosphate + H+ + ADP + Dihydrofolate in the cytosol. 7,8-dihydropteroate:L-glutamate ligase (ADP-forming) (EC 6.3.2.12), encoded by GL538208_1_792. MetaNetX MNXR97403.
- ABEE + 2-Amino-4-hydroxy-6-hydroxymethyl-7-8-dihydropteridinediphosphate -> PPi + H+ + Dihydropteroate in the cytosol. 2-amino-4-hydroxy-6-hydroxymethyl-7,8-dihydropteridine-diphosphate:4-aminobenzoate 2-amino-4-hydroxydihydropteridine-6-methenyltransferase (EC 2.5.1.15), encoded by GL538208_1_389. MetaNetX MNXR97439.

Genes: GL538208_1_792, GL538208_1_389